89152.0 (lanl/friendlyNets): Biotin metabolism
Organism: Peptacetobacter hiranonis
5 reactions and 1 gene.
The model file names no subsystems; reactions are grouped by the subsystem or pathway that their identifiers have in BiGG, VMH, KEGG or MetaCyc, so a group may be only a fragment of its pathway.

- BIOT + ATP → PPi + Biotinyl-5-AMP in the cytosol. Biotin:CoA ligase (AMP-forming) (EC 6.2.1.11, 6.3.4.10, 6.3.4.11), encoded by KGNDJEFE_RS00025 [WP_006440543.1].
- Biotinyl-5-AMP + Apo-[carboxylase] ⇌ AMP + H+ + Holo-[carboxylase] in the cytosol. Biotinyl-5'-AMP:apo-[carboxylase] ligase (AMP-forming) (EC 6.3.4.10, 6.3.4.11, 6.3.4.15), encoded by KGNDJEFE_RS00025 [WP_006440543.1].
- O-[S-(6-methoxycarbonylhexanoyl)pantetheine-4'-phosphoryl]-L-serine(1-) residue + H2O → Methanol + 7-Hydroxy-7-oxoheptanoyl-[acyl-carrier protein] in the cytosol. pimelyl-[acyl-carrier protein] methyl ester hydrolase (EC 3.1.1.85), no gene assigned.
- L-Alanine + H+ + 7-Hydroxy-7-oxoheptanoyl-[acyl-carrier protein] → CO2 + 8-Amino-7-oxononanoate + ACP in the cytosol. RXN-11484 (EC 2.3.1.47), no gene assigned.
- 8-Amino-7-oxononanoate + S-Adenosyl-L-methionine → 7-8-Diaminononanoate + S-Adenosyl-4-methylthio-2-oxobutanoate in the cytosol. S-Adenosyl-L-methionine:8-amino-7-oxononanoate aminotransferase (EC 2.6.1.62), no gene assigned.